Tyrosine metabolism in Enterococcus faecalis T6
Subsystem of AGORA2 Enterococcus faecalis T6, a genome-scale metabolic model of Enterococcus faecalis T6, version 2.01. It holds 5 reactions and 6 genes.

- L-dopa + proton → Carbon dioxide + Dopamine in the cytosol. 3-Hydroxy-L-Tyrosine Carboxy-Lyase (EC 4.1.1.28), encoded by 1169291.3.588.peg.
- Nicotinamide adenine dinucleotide + Prephenate → 3-(4-hydroxyphenyl)pyruvate + Carbon dioxide + Nicotinamide adenine dinucleotide - reduced in the cytosol. prephenate dehydrogenase (EC 1.3.1.12), encoded by 1169291.3.1425_15.peg.
- 2-Oxoglutarate + L-tyrosine ⇌ 3-(4-hydroxyphenyl)pyruvate + L-glutamate in the cytosol. Tyrosine Transaminase (EC 2.6.1.1, 2.6.1.5, 2.6.1.57, 2.6.1.9), encoded by 1169291.3.158_21.peg or 1169291.3.1936_21.peg or 1169291.3.828_21.peg.
- Nicotinamide adenine dinucleotide phosphate + Prephenate → 3-(4-hydroxyphenyl)pyruvate + Carbon dioxide + Nicotinamide adenine dinucleotide phosphate - reduced in the cytosol. PrephenateNADP+ oxidoreductase(decarboxylating) (EC 1.3.1.13), encoded by WMM_RS10955.
- proton + L-tyrosine → Carbon dioxide + Tyramine in the cytosol. L-Tyrosine Carboxy-Lyase (EC 4.1.1.25, 4.1.1.28), encoded by 1169291.3.588.peg.